Cardiolipin Biosynthesis CL(a-13:0/i-20:0/i-18:0/a-15:0) (SMP0048051, PW048957)

Organism: Homo sapiens
Category: Disease

Description:
Cardiolipin (CL) is an important component of the inner mitochondrial membrane where it constitutes about 20% of the total lipid composition. It is essential for the optimal function of numerous enzymes that are involved in mitochondrial energy metabolism. (Wikipedia) Cardiolipin biosynthesis occurs mainly in the mitochondria, but there also exists an alternative synthesis route for CDP-diacylglycerol that takes place in the endoplasmic reticulum. This second route may supplement this pathway. All membrane-localized enzymes are coloured dark green in the image. First, dihydroxyacetone phosphate (or glycerone phosphate) from glycolysis is used by the cytosolic enzyme glycerol-3-phosphate dehydrogenase [NAD(+)] to synthesize sn-glycerol 3-phosphate. Second, the mitochondrial outer membrane enzyme glycerol-3-phosphate acyltransferase esterifies an acyl-group to the sn-1 position of sn-glycerol 3-phosphate to form 1-acyl-sn-glycerol 3-phosphate (lysophosphatidic acid or LPA). Third, the enzyme 1-acyl-sn-glycerol-3-phosphate acyltransferase converts LPA into phosphatidic acid (PA or 1,2-diacyl-sn-glycerol 3-phosphate) by esterifying an acyl-group to the sn-2 position of the glycerol backbone. PA is then transferred to the inner mitochondrial membrane to continue cardiolipin synthesis. Fourth, magnesium-dependent phosphatidate cytidylyltransferase catalyzes the conversion of PA into CDP-diacylglycerol. Fifth, CDP-diacylglycerol--glycerol-3-phosphate 3-phosphatidyltransferase synthesizes phosphatidylglycerophosphate (PGP). Sixth, phosphatidylglycerophosphatase and protein-tyrosine phosphatase dephosphorylates PGP to form phosphatidylglycerol (PG). Last, cardiolipin synthase catalyzes the synthesis of cardiolipin by transferring a phosphatidyl group from a second CDP-diacylglycerol to PG. It requires a divalent metal cation cofactor. Newly synthesized cardiolipins undergo remodeling, a process carried out by the enzyme tafazzin. A mutated tafazzin gene disrupts this post-synthetic remodeling and causes Barth syndrome (BTHS), an X-linked human disease (PMID: 16973164). BTHS patients seem to lack acyl specificity and consequently, many potential cardiolipin species can exist (PMID: 16226238).

Proteins:
Phosphatidate cytidylyltransferase 2 (CDS2, O95674); Cardiolipin synthase (CRLS1, Q9UJA2); CDP-diacylglycerol--glycerol-3-phosphate 3-phosphatidyltransferase, mitochondrial (PGS1, Q32NB8); Glycerol-3-phosphate acyltransferase 1, mitochondrial (GPAM, Q9HCL2); Glycerol-3-phosphate dehydrogenase [NAD(+)], cytoplasmic (GPD1, P21695); Phosphatidylglycerophosphatase and protein-tyrosine phosphatase 1 (PTPMT1, Q8WUK0); 1-acyl-sn-glycerol-3-phosphate acyltransferase epsilon (AGPAT5, Q9NUQ2)

Metabolites:
Anteisotridecanoyl-CoA; CDP-DG(a-13:0/i-20:0); CDP-DG(i-18:0/a-15:0); CL(a-13:0/i-20:0/i-18:0/a-15:0); Coenzyme A; Cytidine monophosphate; Cytidine triphosphate; Dihydroxyacetone phosphate; Glycerol 3-phosphate; Hydrogen Ion; Isoeicosanoyl-CoA; LPA(a-13:0/0:0); NAD; NADH; PA(a-13:0/i-20:0); PG(a-13:0/i-20:0); PGP(a-13:0/i-20:0); Phosphate; Pyrophosphate; Water

Reactions:
1. NADH + Dihydroxyacetone phosphate + Hydrogen Ion => NAD + Glycerol 3-phosphate; catalyst: Glycerol-3-phosphate dehydrogenase [NAD(+)], cytoplasmic (GPD1)
2. Anteisotridecanoyl-CoA + Glycerol 3-phosphate => Coenzyme A + LPA(a-13:0/0:0); catalyst: Glycerol-3-phosphate acyltransferase 1, mitochondrial (GPAM)
3. LPA(a-13:0/0:0) + Isoeicosanoyl-CoA => Coenzyme A + PA(a-13:0/i-20:0); catalyst: 1-acyl-sn-glycerol-3-phosphate acyltransferase epsilon (AGPAT5)
4. Cytidine triphosphate + PA(a-13:0/i-20:0) => CDP-DG(a-13:0/i-20:0) + Pyrophosphate; catalyst: Phosphatidate cytidylyltransferase 2 (CDS2); EC 2.7.7.41
5. CDP-DG(a-13:0/i-20:0) + Glycerol 3-phosphate => Cytidine monophosphate + PGP(a-13:0/i-20:0); catalyst: CDP-diacylglycerol--glycerol-3-phosphate 3-phosphatidyltransferase, mitochondrial (PGS1); EC 2.7.8.5
6. Water + PGP(a-13:0/i-20:0) => PG(a-13:0/i-20:0) + Phosphate; catalyst: Phosphatidylglycerophosphatase and protein-tyrosine phosphatase 1 (PTPMT1)
7. CDP-DG(i-18:0/a-15:0) + PG(a-13:0/i-20:0) => Cytidine monophosphate + CL(a-13:0/i-20:0/i-18:0/a-15:0); catalyst: Cardiolipin synthase (CRLS1)

Linked pathways:
Glycolysis via Dihydroxyacetone phosphate

References:
PMID 16678169, PMID 21173190, PMID 22409430, PMID 18238778, PMID 16460752, PMID 24549054, PMID 7772607, PMID 14702039, PMID 17974005